Naphthalene degradation in Lacticaseibacillus rhamnosus
Subsystem of Lactobacillus rhamnosus L31 (Tjmoutinho/Lactobacillus), a genome-scale metabolic model of Lacticaseibacillus rhamnosus. It holds 7 reactions and 3 genes.
The model file names no subsystems; reactions are grouped by the subsystem or pathway that their identifiers have in BiGG, VMH, KEGG or MetaCyc, so a group may be only a fragment of its pathway.

reaction | equation | compartment | EC | gene rule | PMID
rxn04723_c: rxn04723 | H2O + NAD + 3-Methylsalicylaldehyde <=> NADH + 2 H+ + 3-Methylsalicylate | cytosol | 1.2.1.- | 1390386_._3_._peg_._2185 | -
rxn04736_c: (2-naphthyl)methanol:NAD+ oxidoreductase | NAD + (2-Naphthyl)methanol <=> NADH + H+ + 2-Naphthaldehyde | cytosol | 1.1.1.1 | 1390386_._3_._peg_._1828 or 1390386_._3_._peg_._2785 | -
rxn04737_c: rxn04737 | H2O + NAD + 2-Naphthaldehyde <=> NADH + 2 H+ + 2-Naphthoic acid | cytosol | 1.2.1.- | 1390386_._3_._peg_._2185 | -
rxn02107_c: salicylaldehyde:NAD+ oxidoreductase | H2O + NAD + Salicylaldehyde <=> NADH + 2 H+ + SALC | cytosol | 1.2.1.-, 1.2.1.65 | 1390386_._3_._peg_._2185 | -
rxn04726_c: 1-hydroxymethylnaphthalene:NAD+ oxidoreductase | NAD + 1-Naphthalenemethanol <=> NADH + H+ + 1-Naphthaldehyde | cytosol | 1.1.1.1 | 1390386_._3_._peg_._1828 or 1390386_._3_._peg_._2785 | -
rxn04727_c: rxn04727 | H2O + NAD + 1-Naphthaldehyde <=> NADH + 2 H+ + 1-Naphthoic acid | cytosol | 1.2.1.- | 1390386_._3_._peg_._2185 | -
rxn04744_c: rxn04744 | H2O + NAD + 4-Hydroxymethylsalicylaldehyde <=> NADH + 2 H+ + 4-Hydroxymethylsalicylate | cytosol | 1.2.1.- | 1390386_._3_._peg_._2185 | -

Genes: 1390386_._3_._peg_._2185, 1390386_._3_._peg_._1828, 1390386_._3_._peg_._2785